# Cardiolipin Biosynthesis CL(10:0/i-13:0/a-15:0/18:2(9Z,11Z)) (SMP0180810)

Organism: Homo sapiens
Category: Metabolic

## Reactions among these elements
1. Dihydroxyacetone phosphate + NADH => Glycerol 3-phosphate + NAD; catalyst: Glycerol-3-phosphate dehydrogenase [NAD(+)], cytoplasmic (GPD1)
2. Decanoyl-CoA + Glycerol 3-phosphate => Coenzyme A + LysoPA(10:0/0:0); catalyst: Glycerol-3-phosphate acyltransferase (GPAM), glycerol-3-phosphate acyltransferase
3. LysoPA(10:0/0:0) + Isotridecanoyl-CoA => Coenzyme A + PA(10:0/i-13:0); catalyst: 1-Acyl-sn-glycerol-3-phosphate acyltransferase epsilon

## Proteins
Glycerol-3-phosphate dehydrogenase [NAD(+)], cytoplasmic (GPD1, P21695); 1-Acyl-sn-glycerol-3-phosphate acyltransferase epsilon (AGPAT5, Q9NUQ2); Phosphatidate cytidylyltransferase 2 (CDS2, O95674); CDP-diacylglycerol--glycerol-3-phosphate 3-phosphatidyltransferase, mitochondrial (PGS1, Q32NB8); Phosphatidylglycerophosphatase and protein-tyrosine phosphatase 1 (PTPMT1, Q8WUK0); Cardiolipin synthase (CRLS1, Q9UJA2); Glycerol-3-phosphate acyltransferase

## Genes in the diagram
GPAM

## Metabolites
CDP-DG(a-15:0/18:2(9Z,11Z)); Coenzyme A; Cytidine monophosphate; Cytidine triphosphate; Decanoyl-CoA; Dihydroxyacetone phosphate; Glycerol 3-phosphate; Hydrogen Ion; Isotridecanoyl-CoA; LysoPA(10:0/0:0); NAD; NADH; PA(10:0/i-13:0); PG(16:0/16:0); Phosphate; Pyrophosphate; Water

## Description
Cardiolipin (CL) is an important component of the inner mitochondrial membrane where it constitutes about 20% of the total lipid composition. It is essential for the optimal function of numerous enzymes that are involved in mitochondrial energy metabolism (Wikipedia). Cardiolipin biosynthesis occurs mainly in the mitochondria, but there also exists an alternative synthesis route for CDP-diacylglycerol that takes place in the endoplasmic reticulum. This second route may supplement this pathway. All membrane-localized enzymes are coloured dark green in the image. First, dihydroxyacetone phosphate (or glycerone phosphate) from glycolysis is used by the cytosolic enzyme glycerol-3-phosphate dehydrogenase [NAD(+)] to synthesize sn-glycerol 3-phosphate. Second, the mitochondrial outer membrane enzyme glycerol-3-phosphate acyltransferase esterifies an acyl-group to the sn-1 position of sn-glycerol 3-phosphate to form 1-acyl-sn-glycerol 3-phosphate (lysophosphatidic acid or LPA). Third, the enzyme 1-acyl-sn-glycerol-3-phosphate acyltransferase converts LPA into phosphatidic acid (PA or 1,2-diacyl-sn-glycerol 3-phosphate) by esterifying an acyl-group to the sn-2 position of the glycerol backbone. PA is then transferred to the inner mitochondrial membrane to continue cardiolipin synthesis. Fourth, magnesium-dependent phosphatidate cytidylyltransferase catalyzes the conversion of PA into CDP-diacylglycerol. Fifth, CDP-diacylglycerol--glycerol-3-phosphate 3-phosphatidyltransferase synthesizes phosphatidylglycerophosphate (PGP). Sixth, phosphatidylglycerophosphatase and protein-tyrosine phosphatase dephosphorylates PGP to form phosphatidylglycerol (PG). Last, cardiolipin synthase catalyzes the synthesis of cardiolipin by transferring a phosphatidyl group from a second CDP-diacylglycerol to PG. It requires a divalent metal cation cofactor.

## References
PMID 16678169, PMID 21173190, PMID 22409430, PMID 18238778, PMID 16460752, PMID 24549054, PMID 7772607, PMID 14702039, PMID 17974005